Sulfur metabolism in Helicobacter pylori SJM180
Subsystem of AGORA2 Helicobacter pylori SJM180, a genome-scale metabolic model of Helicobacter pylori SJM180, version 2.01. It holds 5 reactions and 7 genes.
Reactions are grouped by the subsystem they have in other AGORA2 strains.

1. S-Alkyl-L-cysteine S-oxide alkyl-sulfenate-lyase (ACOASL)
   S-Alkyl-L-cysteine S-oxide ⇌ 2-aminoacrylic acid + Alkyl sulfenate  (cytoplasm)
   Genes: WP_001242821.1

2. thiol-containing-reductant:hydroperoxide oxidoreductase (H2O2OR)
   2 Aryl thiol + Hydroperoxide ⇌ H2O + alcohol + Oxidized thiol-containing reductant (R-S-S-R)  (cytoplasm)
   Genes: WP_000412952.1

3. 2-mercaptoethanesulfonate,acetoacetate:NADP+ oxidoreductase (MESAAOR)
   Acetoacetate + Coenzyme M + NADP+ ⇌ CO2 + NADPH + 2-(2-Oxopropylthio)ethanesulfonate  (cytoplasm)
   Genes: WP_000564365.1

4. Thioredoxin reductase (EC 1.8.1.9) (TRDRr)
   H+ + NADPH + Oxidized thioredoxin ⇌ NADP+ + Reduced thioredoxin  (cytoplasm)
   Genes: HPSJM_RS04030

5. Thiosulfate thiol sulfurtransferase (TSULST)
   2 Reduced glutathione + thiosulfate(2-) ⇌ Oxidized glutathione + Hydrogen sulfide + Sulfite  (cytoplasm)
   Genes: WP_001147646.1 or HPSJM_RS04975 or HPSJM_RS01140